GCA_009680455.1 (dienerlab/2026_strain_course): L-lysine degradation V
Organism: an organism or community that the file does not name
6 reactions and 3 genes.

- L-Glutamine <-> D-Glutamine in the cytosol. glutamine racemase (EC 5.1.1.10, 5.1.1.1), encoded by WKRD01000003_1_311.
- L-Serine <-> D-Serine in the cytosol. serine racemase (EC 5.1.1.10, 5.1.1.1), encoded by WKRD01000003_1_311.
- Ornithine <-> D-Ornithine in the cytosol. ornithine racemase (EC 5.1.1.10, 5.1.1.1), encoded by WKRD01000003_1_311.
- L-Cysteine <-> D-Cysteine in the cytosol. 2-Amino-3-mercaptopropionic acid racemase (EC 5.1.1.10, 5.1.1.1), encoded by WKRD01000003_1_311.
- 2-Oxoglutarate + L-2-Aminoadipate <-> L-Glutamate + 2-Oxoadipate in the cytosol. L-2-Aminoadipate:2-oxoglutarate aminotransferase (EC 2.6.1.39), encoded by WKRD01000001_1_242 or WKRD01000008_1_121.
- L-Amino acid <-> D-Amino acid in the cytosol. amino-acid racemase (EC 5.1.1.10, 5.1.1.1), encoded by WKRD01000003_1_311.

Genes: WKRD01000003_1_311, WKRD01000001_1_242, WKRD01000008_1_121